Aminobenzoate degradation in Gardnerella vaginalis
Subsystem of 2702.173 (emmamglass/bacterialvaginosis_interactions), a genome-scale metabolic model of Gardnerella vaginalis. It holds 4 reactions and 3 genes.
The model file names no subsystems; reactions are grouped by the subsystem or pathway that their identifiers have in BiGG, VMH, KEGG or MetaCyc, so a group may be only a fragment of its pathway.
The model names genes by KEGG entries, such as lagg:B0E33_10030. These are probably homologs, not this organism's own genes.

reaction | equation | compartment | EC | gene rule | PMID
rxn03869_c: Acylamide aminohydrolase | Benzamide + H2O → NH3 + Benzoate | cytosol | 3.5.1.4 | lagg:B0E33_10030 | -
rxn31962_c: nitrosobenzene:NADP+ oxidoreductase | Nitrobenzol + NADPH + H+ ⇌ Nitrosobenzene + H2O + NADP | cytosol | 1.7.1.- | ag:AAK26512 | -
rxn32220_c: hydroxylaminobenzene:NADP+ oxidoreductase | NADPH + H+ + Nitrosobenzene ⇌ N-Hydroxyarylamine + NADP | cytosol | 1.7.1.- | ag:AAK26512 | -
rxn03969_c: vanillin:NAD oxidoreductase | Vanillin + H2O + NAD ⇌ Vanillate + NADH + 2 H+ | cytosol | 1.2.1.67 | phr:C6569_00880 | -